Chloroalkane and chloroalkene degradation in Actinoplanes sp. (strain ATCC 31044 / CBS 674.73 / SE50/110)
Subsystem of Path2Models BMID000000142393, a genome-scale metabolic model of Actinoplanes sp. (strain ATCC 31044 / CBS 674.73 / SE50/110). It holds 3 reactions and 2 genes.
The model assigns no subsystems; reactions are grouped by the KEGG pathway of their KEGG reaction, so a group may be only a fragment of its pathway. Arrows are two-way because the pipeline did not curate directions.

1. Formaldehyde:NAD+ oxidoreductase (MNXR651_i), EC 1.2.1.22, 1.2.1.24, 1.2.1.3, 1.2.1.32, 1.2.1.46, 1.5.1.12
   H2O + formaldehyde + NAD(+) <=> 2 H(+) + NADH(2-) + formate  (intracellular)
   Genes: ACPL_1346
   KEGG R00604

2. toluene dioxygenase (MNXR61048_i), EC 1.14.12.11
   5 H(+) + 2 formate + 3 Cl(-) + NAD(+) <=> H(+) + NADH(2-) + trichloroethene + 2 H2O + dioxygen  (intracellular)
   Genes: ACPL_1873
   KEGG R09152

3. toluene dioxygenase (MNXR61047_i), EC 1.14.12.11
   4 H(+) + 3 Cl(-) + glyoxylate + NAD(+) <=> H(+) + NADH(2-) + trichloroethene + H2O + dioxygen  (intracellular)
   Genes: ACPL_1873
   KEGG R09151

Genes: ACPL_1346, ACPL_1873